Cardiolipin Biosynthesis CL(a-15:0/17:0/i-21:0/i-22:0) (SMP0302625)

Organism: Mus musculus
Category: Metabolite Pathway / Metabolic

Description
Cardiolipin (CL) is an important component of the inner mitochondrial membrane where it constitutes about 20% of the total lipid composition. It is essential for the optimal function of numerous enzymes that are involved in mitochondrial energy metabolism (Wikipedia). Cardiolipin biosynthesis occurs mainly in the mitochondria, but there also exists an alternative synthesis route for CDP-diacylglycerol that takes place in the endoplasmic reticulum. This second route may supplement this pathway. All membrane-localized enzymes are coloured dark green in the image. First, dihydroxyacetone phosphate (or glycerone phosphate) from glycolysis is used by the cytosolic enzyme glycerol-3-phosphate dehydrogenase [NAD(+)] to synthesize sn-glycerol 3-phosphate. Second, the mitochondrial outer membrane enzyme glycerol-3-phosphate acyltransferase esterifies an acyl-group to the sn-1 position of sn-glycerol 3-phosphate to form 1-acyl-sn-glycerol 3-phosphate (lysophosphatidic acid or LPA). Third, the enzyme 1-acyl-sn-glycerol-3-phosphate acyltransferase converts LPA into phosphatidic acid (PA or 1,2-diacyl-sn-glycerol 3-phosphate) by esterifying an acyl-group to the sn-2 position of the glycerol backbone. PA is then transferred to the inner mitochondrial membrane to continue cardiolipin synthesis. Fourth, magnesium-dependent phosphatidate cytidylyltransferase catalyzes the conversion of PA into CDP-diacylglycerol. Fifth, CDP-diacylglycerol--glycerol-3-phosphate 3-phosphatidyltransferase synthesizes phosphatidylglycerophosphate (PGP). Sixth, phosphatidylglycerophosphatase and protein-tyrosine phosphatase dephosphorylates PGP to form phosphatidylglycerol (PG). Last, cardiolipin synthase catalyzes the synthesis of cardiolipin by transferring a phosphatidyl group from a second CDP-diacylglycerol to PG. It requires a divalent metal cation cofactor.

References
PMID 3027100, PMID 3755721, PMID 3015943, PMID 1721057, PMID 16682971, PMID 16141072